iML1515_updated (SchubertP/DeleteriousGenes): Murein Biosynthesis
Organism: Escherichia coli str. K-12 substr. MG1655
15 reactions and 19 genes.

reaction | equation | compartment | EC | gene rule | PMID
MPTG: Murein polymerizing transglycosylase | 2 Undecaprenyl-diphospho-N-acetylmuramoyl-(N-acetylglucosamine)-L-ala-D-glu-meso-2,6-diaminopimeloyl-D-ala-D-ala [cytosol] => 2 H+ [cytosol] + Two linked disacharide pentapeptide murein units (uncrosslinked, middle of chain) [periplasm] + 2 Undecaprenyl diphosphate [cytosol] | several | - | (murJ [b1069] and ftsW [b0089] and mtgA [b3208]) or (mrcA [b3396] and murJ [b1069] and ftsW [b0089]) or (pbpC [b2519] and murJ [b1069] and ftsW [b0089]) or (mrcB [b0149] and murJ [b1069] and ftsW [b0089]) | -
MPTG2: Murein polymerizing transglycosylase 2 (three linked units) | Two linked disacharide pentapeptide murein units (uncrosslinked, middle of chain) [periplasm] + Undecaprenyl-diphospho-N-acetylmuramoyl-(N-acetylglucosamine)-L-ala-D-glu-meso-2,6-diaminopimeloyl-D-ala-D-ala [cytosol] => H+ [cytosol] + Three linked disacharide pentapeptide murein units (uncrosslinked, middle of chain) [periplasm] + Undecaprenyl diphosphate [cytosol] | several | - | (mrcB [b0149] and murJ [b1069] and ftsW [b0089]) or (murJ [b1069] and ftsW [b0089] and mtgA [b3208]) or (mrcA [b3396] and murJ [b1069] and ftsW [b0089]) or (pbpC [b2519] and murJ [b1069] and ftsW [b0089]) | -
MCTP2App: Murein crosslinking transpeptidase 1A:(A2pm->D-ala) (periplasm) | Three linked disacharide pentapeptide murein units (uncrosslinked, middle of chain) => 2 D-Alanine + Three disacharide linked murein units (pentapeptide crosslinked tetrapeptide (A2pm->D-ala) tetrapeptide corsslinked tetrapeptide (A2pm->D-ala)) (middle of chain) | periplasm | - | (mrdA [b0635] and ftsI [b0084] and mrcA [b3396]) or (mrdA [b0635] and ftsI [b0084] and mrcB [b0149]) | -
MDDCP2pp: Murein D,D-carboxypeptidase (murein5px4px4p) (periplasm) | H2O + Three disacharide linked murein units (pentapeptide crosslinked tetrapeptide (A2pm->D-ala) tetrapeptide corsslinked tetrapeptide (A2pm->D-ala)) (middle of chain) => D-Alanine + Three disacharide linked murein units (tetrapeptide crosslinked tetrapeptide (A2pm->D-ala) & tetrapeptide corsslinked tetrapeptide (A2pm->D-ala)) (middle of chain) | periplasm | 3.4.16.4 | dacA [b0632] or dacB [b3182] or dacC [b0839] or dacD [b2010] or yfeW [b2430] or ampH [b0376] | -
MCTP1App: Murein crosslinking transpeptidase 1A:(A2pm->D-ala) (periplasm) | Two linked disacharide pentapeptide murein units (uncrosslinked, middle of chain) => D-Alanine + Two disacharide linked murein units, pentapeptide crosslinked tetrapeptide (A2pm->D-ala) (middle of chain) | periplasm | - | (mrdA [b0635] and ftsI [b0084] and mrcA [b3396]) or (mrdA [b0635] and ftsI [b0084] and mrcB [b0149]) | -
MDDCP1pp: Murein D,D-carboxypeptidase (murein5px4p) (periplasm) | H2O + Two disacharide linked murein units, pentapeptide crosslinked tetrapeptide (A2pm->D-ala) (middle of chain) => D-Alanine + Two disacharide linked murein units, tetrapeptide corsslinked tetrapeptide (A2pm->D-ala) (middle of chain) | periplasm | 3.4.16.4 | dacA [b0632] or dacB [b3182] or dacC [b0839] or dacD [b2010] or ampH [b0376] or yfeW [b2430] | -
MLDCP1App: Murein L,D-carboxypeptidase (murein5px4p) (periplasm) | H2O + Two disacharide linked murein units, pentapeptide crosslinked tetrapeptide (A2pm->D-ala) (middle of chain) => D-Alanyl-D-alanine + Two disacharide linked murein units, tripeptide crosslinked tetrapeptide (A2pm->D-ala) (middle of chain) | periplasm | 3.4.17.13 | ldtD [b0925] or ldtA [b1990] or ldtC [b1113] or ldtE [b1678] or ldtB [b0819] | -
MCTP1Bpp: Murein crosslinking transpeptidase 1B:(A2pm->A2pm) (periplasm) | Two linked disacharide pentapeptide murein units (uncrosslinked, middle of chain) => D-Alanyl-D-alanine + Two disacharide linked murein units, pentapeptide corsslinked tripeptide (A2pm->A2pm) (middle of chain) | periplasm | - | ldtE [b1678] or ldtD [b0925] | -
MLDCP3App: Murein L,D-carboxypeptidase (murein5px3p) (periplasm) | H2O + Two disacharide linked murein units, pentapeptide corsslinked tripeptide (A2pm->A2pm) (middle of chain) => D-Alanyl-D-alanine + Two disacharide linked murein units, tripeptide crosslinked tripeptide (A2pm->A2pm) (middle of chain) | periplasm | 3.4.17.13 | ldtD [b0925] or ldtA [b1990] or ldtC [b1113] or ldtE [b1678] or ldtB [b0819] | -
MDDCP3pp: Murein D,D-carboxypeptidase (murein5p5p) (periplasm) | H2O + Two linked disacharide pentapeptide murein units (uncrosslinked, middle of chain) => D-Alanine + Two linked disacharide pentapeptide and tetrapeptide murein units (uncrosslinked, middle of chain) | periplasm | 3.4.16.4 | dacA [b0632] or dacB [b3182] or dacC [b0839] or dacD [b2010] or yfeW [b2430] or ampH [b0376] | -
MDDCP4pp: Murein D,D-carboxypeptidase (murein5p4p) (periplasm) | H2O + Two linked disacharide pentapeptide and tetrapeptide murein units (uncrosslinked, middle of chain) => D-Alanine + Two linked disacharide tetrapeptide murein units (uncrosslinked, middle of chain) | periplasm | 3.4.16.4 | dacA [b0632] or dacB [b3182] or dacC [b0839] or dacD [b2010] or yfeW [b2430] or ampH [b0376] | -
MLDCP1Bpp: Murein L,D-carboxypeptidase (murein4p4p) (periplasm) | H2O + Two linked disacharide tetrapeptide murein units (uncrosslinked, middle of chain) => D-Alanine + Two linked disacharide tetrapeptide and tripeptide murein units (uncrosslinked, middle of chain) | periplasm | 3.4.17.13 | ldtD [b0925] or ldtA [b1990] or ldtC [b1113] or ldtE [b1678] or ldtB [b0819] | -
MLDCP2Bpp: Murein L,D-carboxypeptidase (murein4p3p) (periplasm) | H2O + Two linked disacharide tetrapeptide and tripeptide murein units (uncrosslinked, middle of chain) => D-Alanine + Two linked disacharide tripeptide murein units (uncrosslinked, middle of chain) | periplasm | 3.4.17.13 | ldtC [b1113] or ldtB [b0819] or ldtA [b1990] or ldtE [b1678] or ldtD [b0925] | -
MLDCP2App: Murein L,D-carboxypeptidase (murein5p5p) (periplasm) | H2O + Two linked disacharide pentapeptide murein units (uncrosslinked, middle of chain) => D-Alanyl-D-alanine + Two linked disacharide pentapeptide and tripeptide murein units (uncrosslinked, middle of chain) | periplasm | 3.4.17.13 | ldtC [b1113] or ldtE [b1678] or ldtB [b0819] or ldtD [b0925] or ldtA [b1990] | -
MDDCP5pp: Murein D,D-carboxypeptidase (murein5p3p) (periplasm) | H2O + Two linked disacharide pentapeptide and tripeptide murein units (uncrosslinked, middle of chain) => D-Alanine + Two linked disacharide tetrapeptide and tripeptide murein units (uncrosslinked, middle of chain) | periplasm | 3.4.16.4 | dacA [b0632] or dacB [b3182] or dacC [b0839] or dacD [b2010] or yfeW [b2430] or ampH [b0376] | -